Butanoate metabolism in Bacillus megaterium (strain ATCC 12872 / QMB1551)
Subsystem of Path2Models BMID000000140553, a genome-scale metabolic model of Bacillus megaterium (strain ATCC 12872 / QMB1551). It holds 36 reactions and 77 genes.
The model assigns no subsystems; reactions are grouped by the KEGG pathway of their KEGG reaction, so a group may be only a fragment of its pathway. Arrows are two-way because the pipeline did not curate directions.

1. (S)-3-Hydroxybutanoyl-CoA hydro-lyase (MNXR1863_i), EC 4.2.1.-, 4.2.1.116, 4.2.1.17, 4.2.1.55
   H2O + crotonoyl-CoA(4-) <=> (S)-3-hydroxybutanoyl-CoA(4-)  (intracellular)
   Genes: BMQ_4732 or MetaCyc_GHSY_5007_MONOMER

2. (S)-3-Hydroxybutanoyl-CoA:NAD+ oxidoreductase (MNXR2899_i), EC 1.1.1.157, 1.1.1.211, 1.1.1.35
   H(+) + NADH(2-) + acetoacetyl-CoA(4-) <=> (S)-3-hydroxybutanoyl-CoA(4-) + NAD(+)  (intracellular)
   Genes: BMQ_5007 or BMQ_2357 or BMQ_5184

3. (S)-3-Hydroxybutanoyl-CoA:NADP+ oxidoreductase (MNXR5688_i), EC 1.1.1.157, 1.1.1.35
   H(+) + acetoacetyl-CoA(4-) + NADPH <=> (S)-3-hydroxybutanoyl-CoA(4-) + NADP(+)  (intracellular)
   Genes: BMQ_2357 or BMQ_5184 or BMQ_5007

4. Succinate-semialdehyde:NADP+ oxidoreductase (MNXR4910_i), EC 1.2.1.16, 1.2.1.79
   2 H(+) + succinate(2-) + NADPH <=> 4-oxobutanoate + H2O + NADP(+)  (intracellular)
   Genes: BMQ_1453 or BMQ_4076 or MetaCyc_GHSY_1453_MONOMER or MetaCyc_GHSY_4076_MONOMER or MetaCyc_GHSY_2374_MONOMER

5. (R)-3-Hydroxybutanoyl-CoA:NADP+ oxidoreductase (MNXR11014_i), EC 1.1.1.36
   H(+) + acetoacetyl-CoA(4-) + NADPH <=> (R)-3-hydroxybutanoyl-CoA(4-) + NADP(+)  (intracellular)
   Genes: BMQ_1230

6. R04254 (MNXR36007_i), EC 2.3.1.-
   CoA + poly(3-hydroxybutyrate) <=> (R)-3-hydroxybutanoyl-CoA(4-)  (intracellular)
   Genes: BMQ_1231

7. (3R)-3-Hydroxybutanoyl-CoA hydro-lyase (MNXR154_i), EC 1.1.1.36, 4.2.1.55
   H2O + crotonoyl-CoA(4-) <=> (R)-3-hydroxybutanoyl-CoA(4-)  (intracellular)
   Genes: MetaCyc_GHSY_3878_MONOMER

8. R03545 (MNXR5472_i), EC 1.1.1.-
   H(+) + butanal + NADPH <=> butan-1-ol + NADP(+)  (intracellular)
   Genes: BMQ_4945 or MetaCyc_GHSY_5391_MONOMER

9. R03544 (MNXR15352_i), EC 1.1.1.-
   H(+) + NADH(2-) + butanal <=> butan-1-ol + NAD(+)  (intracellular)
   Genes: BMQ_4945

10. (R)-3-Hydroxybutanoate:NAD+ oxidoreductase (MNXR943_i), EC 1.1.1.30
   (R)-3-hydroxybutanoate + NAD(+) <=> H(+) + NADH(2-) + acetoacetate  (intracellular)
   Genes: BMQ_2208 or BMQ_2336 or MetaCyc_GHSY_2208_MONOMER or MetaCyc_GHSY_2336_MONOMER

11. (S)-3-hydroxy-3-methylglutaryl-CoA acetoacetate-lyase (acetyl-CoA-forming) (MNXR2984_i), EC 4.1.3.4
   acetoacetate + acetyl-CoA(4-) <=> (3S)-3-hydroxy-3-methylglutaryl-CoA(5-)  (intracellular)
   Genes: BMQ_0977 or BMQ_4408 or MetaCyc_GHSY_977_MONOMER or MetaCyc_GHSY_4408_MONOMER

12. succinyl-CoA:acetoacetate CoA-transferase (MNXR3946_i), EC 2.8.3.5
   acetoacetate + succinyl-CoA(5-) <=> acetoacetyl-CoA(4-) + succinate(2-)  (intracellular)
   Genes: BMQ_2369 or BMQ_2370 or BMQ_4405 or BMQ_4406

13. Acetyl-CoA:acetyl-CoA C-acetyltransferase (MNXR341_i), EC 2.3.1.16, 2.3.1.9
   CoA + acetoacetyl-CoA(4-) <=> 2 acetyl-CoA(4-)  (intracellular)
   Genes: BMQ_2371 or BMQ_2497 or BMQ_4407 or BMQ_5185

14. Butanoyl-CoA:acetate CoA-transferase (MNXR980_i), EC 2.8.3.8
   acetyl-CoA(4-) + butyrate <=> butanoyl-CoA + acetate  (intracellular)
   Genes: BMQ_4044 or MetaCyc_GHSY_4044_MONOMER

15. acetyl-CoA: 4-hydroxybutanoate CoA transferase (MNXR16028_i), EC 2.8.3.-
   acetyl-CoA(4-) + 4-hydroxybutyrate <=> 4-hydroxybutyryl-CoA(4-) + acetate  (intracellular)

16. 4-hydroxybutanoyl-CoA hydro-lyase (MNXR9004_i), EC 4.2.1.120
   H2O + vinylacetyl-CoA(4-) <=> 4-hydroxybutyryl-CoA(4-)  (intracellular)

17. Butanoyl-CoA:oxygen 2-oxidoreductase (MNXR54960_i), EC 1.3.3.6, 1.3.8.1, 1.3.8.7, 1.3.99.-, 1.3.99.2, 1.3.99.3
   H(+) + crotonoyl-CoA(4-) + FADH2 <=> H(+) + butanoyl-CoA + FAD  (intracellular)
   Genes: BMQ_2353

18. butanoyl-CoA:phosphate butanoyltransferase (MNXR5821_i), EC 2.3.1.19
   CoA + butanoyl phosphate(2-) <=> butanoyl-CoA + phosphate  (intracellular)
   Genes: BMQ_4443 or MetaCyc_GHSY_4443_MONOMER

19. butanal:NAD+ oxidoreductase (CoA-acylating) (MNXR5687_i), EC 1.2.1.10, 1.2.1.57
   H(+) + NADH(2-) + butanoyl-CoA <=> butanal + CoA + NAD(+)  (intracellular)
   Genes: BMQ_3588

20. butanal:NADP+ oxidoreductase (CoA-acylating) (MNXR6304_i), EC 1.2.1.10, 1.2.1.57
   H(+) + butanoyl-CoA + NADPH <=> butanal + CoA + NADP(+)  (intracellular)
   Genes: MetaCyc_GHSY_3679_MONOMER

21. Succinate-semialdehyde:NAD+ oxidoreductase (MNXR4909_i), EC 1.2.1.16, 1.2.1.24
   2 H(+) + NADH(2-) + succinate(2-) <=> 4-oxobutanoate + H2O + NAD(+)  (intracellular)
   Genes: BMQ_1453 or BMQ_4076

22. (R)-Malate:NAD+ oxidoreductase (decarboxylating) (MNXR3382_i), EC 1.1.1.83
   (R)-malate(2-) + NAD(+) <=> NADH(2-) + CO(2) + pyruvate  (intracellular)
   Genes: BMQ_1960

23. L-glutamate 1-carboxy-lyase (4-aminobutanoate-forming) (MNXR31600_i), EC 4.1.1.15, 4.1.1.19
   H(+) + L-glutamate <=> CO(2) + 4-aminobutanoate  (intracellular)
   Genes: BMQ_2467 or MetaCyc_GHSY_2467_MONOMER

24. 4-aminobutanoate:2-oxoglutarate aminotransferase (MNXR30569_i), EC 2.6.1.19
   4-oxobutanoate + L-glutamate <=> 4-aminobutanoate + 2-oxoglutarate  (intracellular)
   Genes: BMQ_0944 or BMQ_1073 or BMQ_2373 or BMQ_4078 or MetaCyc_GHSY_944_MONOMER or MetaCyc_GHSY_2373_MONOMER or MetaCyc_GHSY_4078_MONOMER

25. 4-aminobutyrate transaminase (pyruvate dependent) (MNXR22781_i), EC 2.6.1.-, 2.6.1.96
   4-oxobutanoate + L-alanine zwitterion <=> 4-aminobutanoate + pyruvate  (intracellular)
   Genes: BMQ_0944 or BMQ_1073 or BMQ_2373 or BMQ_4078

26. pyruvate:pyruvate acetaldehydetransferase (decarboxylating) (MNXR392_i), EC 2.2.1.6, 4.1.3.18
   H(+) + 2 pyruvate <=> CO(2) + 2-acetyllactate  (intracellular)
   Genes: BMQ_0789 or BMQ_0953 or BMQ_1706 or BMQ_4699 or BMQ_4700 or MetaCyc_GHSY_789_MONOMER or MetaCyc_GHSY_953_MONOMER or MetaCyc_GHSY_1706_MONOMER or MetaCyc_GHSY_4699_MONOMER or MetaCyc_GHSY_4700_MONOMER

27. 2-Acetolactate carboxy-lyase (MNXR391_i), EC 4.1.1.5
   H(+) + 2-acetyllactate <=> CO(2) + (R)-acetoin  (intracellular)
   Genes: BMQ_0788 or MetaCyc_GHSY_788_MONOMER

28. (R,R)-Butane-2,3-diol:NAD+ oxidoreductase (MNXR5668_i), EC 1.1.1.4
   H(+) + NADH(2-) + (R)-acetoin <=> (R,R)-butane-2,3-diol + NAD(+)  (intracellular)
   Genes: MetaCyc_GHSY_1884_MONOMER

29. Butanoyl-CoA:(acceptor) 2,3-oxidoreductase (MNXR410_i), EC 1.3.1.44, 1.3.8.1, 1.3.99.2
   H(+) + NADH(2-) + crotonoyl-CoA(4-) <=> butanoyl-CoA + NAD(+)  (intracellular)
   Genes: BMQ_2353

30. Butanoate:CoA ligase (AMP-forming) (MNXR2039_i), EC 6.2.1.2, 6.2.1.30
   diphosphate(3-) + AMP + butanoyl-CoA <=> CoA + ATP + butyrate  (intracellular)
   Genes: BMQ_4044

31. ATP:butanoate 1-phosphotransferase (MNXR6040_i), EC 2.7.2.7
   ATP + butyrate <=> butanoyl phosphate(2-) + ADP  (intracellular)
   Genes: BMQ_4441 or MetaCyc_GHSY_4441_MONOMER

32. 4-Hydroxybutanoate:NAD+ oxidoreductase (MNXR5495_i), EC 1.1.1.61
   H(+) + NADH(2-) + 4-oxobutanoate <=> 4-hydroxybutyrate + NAD(+)  (intracellular)
   Genes: MetaCyc_GHSY_2764_MONOMER

33. pyruvate:ferredoxin 2-oxidoreductase (CoA-acetylating) (MNXR56605_i), EC 1.2.7.-, 1.2.7.1
   H(+) + CO(2) + reduced ferredoxin + acetyl-CoA(4-) <=> CoA + oxidized ferredoxin + pyruvate  (intracellular)
   Genes: BMQ_1346 or BMQ_1347 or BMQ_1348 or BMQ_1349 or BMQ_1879 or BMQ_1880 or BMQ_1881 or BMQ_1882 or BMQ_4440 or MetaCyc_GHSY_4114_MONOMER

34. Acetyl-CoA:formate C-acetyltransferase (MNXR4175_i), EC 1.97.1.4, 2.3.1.54
   CoA + pyruvate <=> acetyl-CoA(4-) + formate  (intracellular)
   Genes: BMQ_1346 or BMQ_1347 or BMQ_1348 or BMQ_1349 or BMQ_1879 or BMQ_1880 or BMQ_1881 or BMQ_1882 or BMQ_4440

35. Succinate:ubiquinone oxidoreductase (MNXR35686_i), EC 1.3.5.1
   succinate(2-) + Ubiquinone <=> Ubiquinol + fumarate(2-)  (intracellular)
   Genes: BMQ_4723 or BMQ_4724 or BMQ_4725

36. Vinylacetyl-CoA delta3-delta2-isomerase (MNXR6253_i), EC 5.3.3.3
   crotonoyl-CoA(4-) <=> vinylacetyl-CoA(4-)  (intracellular)

Genes: BMQ_5007, BMQ_2357, BMQ_5184, BMQ_4732, MetaCyc_GHSY_5007_MONOMER, BMQ_2353, BMQ_2371, BMQ_2497, BMQ_4407, BMQ_5185, BMQ_0977, BMQ_4408, MetaCyc_GHSY_977_MONOMER, MetaCyc_GHSY_4408_MONOMER, BMQ_2208, BMQ_2336, MetaCyc_GHSY_2208_MONOMER, MetaCyc_GHSY_2336_MONOMER, BMQ_2369, BMQ_2370, BMQ_4405, BMQ_4406, BMQ_1453, BMQ_4076, MetaCyc_GHSY_1453_MONOMER, MetaCyc_GHSY_4076_MONOMER, MetaCyc_GHSY_2374_MONOMER, BMQ_0944, BMQ_1073, BMQ_2373, BMQ_4078, MetaCyc_GHSY_944_MONOMER, MetaCyc_GHSY_2373_MONOMER, MetaCyc_GHSY_4078_MONOMER, BMQ_2467, MetaCyc_GHSY_2467_MONOMER, BMQ_0789, BMQ_0953, BMQ_1706, BMQ_4699, BMQ_4700, MetaCyc_GHSY_789_MONOMER, MetaCyc_GHSY_953_MONOMER, MetaCyc_GHSY_1706_MONOMER, MetaCyc_GHSY_4699_MONOMER, MetaCyc_GHSY_4700_MONOMER, BMQ_1230, BMQ_1231, BMQ_4443, MetaCyc_GHSY_4443_MONOMER, BMQ_3588, BMQ_4945, MetaCyc_GHSY_5391_MONOMER, BMQ_4044, MetaCyc_GHSY_4044_MONOMER, BMQ_4441, MetaCyc_GHSY_4441_MONOMER, BMQ_1960, BMQ_0788, MetaCyc_GHSY_788_MONOMER, BMQ_1346, BMQ_1347, BMQ_1348, BMQ_1349, BMQ_1879, BMQ_1880, BMQ_1881, BMQ_1882, BMQ_4440, MetaCyc_GHSY_4114_MONOMER, BMQ_4723, BMQ_4724, BMQ_4725, MetaCyc_GHSY_3679_MONOMER, MetaCyc_GHSY_3878_MONOMER, MetaCyc_GHSY_2764_MONOMER, MetaCyc_GHSY_1884_MONOMER